One subsystem of KBase model GCF_001652465.1, a genome-scale metabolic model of Microbacterium aurantiacum: 18 reactions and 27 genes.
The model file names no subsystems; reactions are grouped by the subsystem or pathway that their identifiers have in BiGG, VMH, KEGG or MetaCyc, so a group may be only a fragment of its pathway.

- L-Alanine + Glyoxalate <-> Pyruvate + Glycine in the cytosol. L-Alanine:glyoxylate aminotransferase (EC 2.6.1.44), encoded by A8L33_RS04305.
- H2O + NAD + L-Alanine <-> NADH + NH3 + Pyruvate + H+ in the cytosol. L-Alanine:NAD+ oxidoreductase (deaminating) (EC 1.4.1.1), encoded by A8L33_RS08140.
- 2 H2O + NAD + 1-Pyrroline-5-carboxylate <-> NADH + L-Glutamate + H+ in the cytosol. (S)-1-pyrroline-5-carboxylate:NAD+ oxidoreductase (EC 1.5.1.12), encoded by A8L33_RS02035.
- L-Glutamine + D-fructose-6-phosphate <-> L-Glutamate + D-Glucosamine phosphate in the cytosol. L-glutamine:D-fructose-6-phosphate isomerase (deaminating) (EC 2.6.1.16), encoded by A8L33_RS06500.
- 2-Oxoglutarate + GABA <-> L-Glutamate + 4-Oxobutanoate in the cytosol. 4-Aminobutanoate:2-oxoglutarate aminotransferase (EC 2.6.1.19), encoded by A8L33_RS00215 and A8L33_RS01855.
- ATP + NH3 + L-Glutamate -> ADP + Phosphate + L-Glutamine + H+ in the cytosol. L-Glutamate:ammonia ligase (ADP-forming) (EC 6.3.1.2), encoded by A8L33_RS10520 and A8L33_RS10580.
- H2O + ATP + L-Aspartate + L-Glutamine -> PPi + AMP + L-Glutamate + 2 H+ + L-Asparagine in the cytosol. L-aspartate:L-glutamine amido-ligase (AMP-forming) (EC 6.3.5.4), encoded by A8L33_RS14440.
- H2O + NADP + L-Glutamate <-> NADPH + NH3 + 2-Oxoglutarate + H+ in the cytosol. L-Glutamate:NADP+ oxidoreductase (deaminating) (EC 1.4.1.3, 1.4.1.4), encoded by A8L33_RS04015.
- 2-Oxoglutarate + L-Aspartate <-> L-Glutamate + Oxaloacetate in the cytosol. L-Aspartate:2-oxoglutarate aminotransferase (EC 2.6.1.1), encoded by A8L33_RS13170 and A8L33_RS00245 and A8L33_RS07630 and A8L33_RS11910 and A8L33_RS11165.
- NADP + 2 L-Glutamate <-> NADPH + 2-Oxoglutarate + L-Glutamine + H+ in the cytosol. L-Glutamate:NADP+ oxidoreductase (transaminating) (EC 1.4.1.13), encoded by A8L33_RS10230 and A8L33_RS10225.
- H2O + L-Glutamine -> NH3 + L-Glutamate in the cytosol. L-Glutamine amidohydrolase (EC 3.5.1.2, 3.5.1.38, 6.3.5.4), encoded by (A8L33_RS13150 and A8L33_RS10165) or A8L33_RS00730.
- H2O + L-Asparagine -> NH3 + L-Aspartate in the cytosol. L-Asparagine amidohydrolase (EC 3.5.1.1, 3.5.1.38), encoded by A8L33_RS08360.
- H2O + O2 + L-Aspartate -> NH3 + H2O2 + Oxaloacetate in the cytosol. L-Aspartic acid:oxygen oxidoreductase (deaminating) (EC 1.4.3.16, 1.4.3.2), encoded by A8L33_RS12240.
- ATP + L-Aspartate + Citrulline <-> PPi + AMP + 2 H+ + L-Argininosuccinate in the cytosol. L-Citrulline:L-aspartate ligase (AMP-forming) (EC 6.3.4.5), encoded by A8L33_RS04145.
- L-Argininosuccinate <-> L-Arginine + Fumarate in the cytosol. 2-(Nomega-L-arginino)succinate arginine-lyase (fumarate-forming) (EC 4.3.2.1), encoded by A8L33_RS08695.
- L-Aspartate <-> NH3 + Fumarate in the cytosol. L-Aspartate ammonia-lyase (EC 3.5.1.38, 4.3.1.1), encoded by A8L33_RS08320.
- H2O + NADP + 4-Oxobutanoate -> NADPH + Succinate + 2 H+ in the cytosol. Succinate-semialdehyde:NADP+ oxidoreductase (EC 1.2.1.16, 1.2.1.79), encoded by A8L33_RS00195 and A8L33_RS07050.
- H2O + NAD + 4-Oxobutanoate -> NADH + Succinate + 2 H+ in the cytosol. Succinate-semialdehyde:NAD+ oxidoreductase (EC 1.2.1.16, 1.2.1.24), encoded by A8L33_RS00195.

Subsystem: Alanine, aspartate and glutamate metabolism